# Cardiolipin Biosynthesis CL(i-13:0/i-21:0/i-16:0/i-22:0) (SMP0060036, PW060982)

Organism: Homo sapiens
Category: Metabolite Pathway / Disease

## Steps
1. NADH + Dihydroxyacetone phosphate + Hydrogen Ion => NAD + Glycerol 3-phosphate; enzyme: Glycerol-3-phosphate dehydrogenase [NAD(+)], cytoplasmic (GPD1)
2. Isotridecanoyl-CoA + Glycerol 3-phosphate => Coenzyme A + LPA(i-13:0/0:0); enzyme: Glycerol-3-phosphate acyltransferase 1, mitochondrial (GPAM)
3. LPA(i-13:0/0:0) + Isoheneicosanoyl-CoA => Coenzyme A + PA(i-13:0/i-21:0); enzyme: 1-acyl-sn-glycerol-3-phosphate acyltransferase epsilon (AGPAT5)
4. Cytidine triphosphate + PA(i-13:0/i-21:0) => CDP-DG(i-13:0/i-21:0) + Pyrophosphate; enzyme: Phosphatidate cytidylyltransferase 2 (CDS2); EC 2.7.7.41
5. CDP-DG(i-13:0/i-21:0) + Glycerol 3-phosphate => Cytidine monophosphate + PGP(i-13:0/i-21:0); enzyme: CDP-diacylglycerol--glycerol-3-phosphate 3-phosphatidyltransferase, mitochondrial (PGS1); EC 2.7.8.5
6. PGP(i-13:0/i-21:0) + Water => PG(i-13:0/i-21:0) + Phosphate; enzyme: Phosphatidylglycerophosphatase and protein-tyrosine phosphatase 1 (PTPMT1)
7. CDP-DG(i-16:0/i-22:0) + PG(i-13:0/i-21:0) => Cytidine monophosphate + CL(i-13:0/i-21:0/i-16:0/i-22:0); enzyme: Cardiolipin synthase (CRLS1)

## Linked pathways
Glycolysis via Dihydroxyacetone phosphate

## Proteins
Phosphatidate cytidylyltransferase 2 (CDS2, O95674); Cardiolipin synthase (CRLS1, Q9UJA2); CDP-diacylglycerol--glycerol-3-phosphate 3-phosphatidyltransferase, mitochondrial (PGS1, Q32NB8); Glycerol-3-phosphate acyltransferase 1, mitochondrial (GPAM, Q9HCL2); Glycerol-3-phosphate dehydrogenase [NAD(+)], cytoplasmic (GPD1, P21695); Phosphatidylglycerophosphatase and protein-tyrosine phosphatase 1 (PTPMT1, Q8WUK0); 1-acyl-sn-glycerol-3-phosphate acyltransferase epsilon (AGPAT5, Q9NUQ2)

## Metabolites
CDP-DG(i-13:0/i-21:0); CDP-DG(i-16:0/i-22:0); CL(i-13:0/i-21:0/i-16:0/i-22:0); Coenzyme A; Cytidine monophosphate; Cytidine triphosphate; Dihydroxyacetone phosphate; Glycerol 3-phosphate; Hydrogen Ion; Isoheneicosanoyl-CoA; Isotridecanoyl-CoA; LPA(i-13:0/0:0); NAD; NADH; PA(i-13:0/i-21:0); PG(i-13:0/i-21:0); PGP(i-13:0/i-21:0); Phosphate; Pyrophosphate; Water

## Summary
Cardiolipin (CL) is an important component of the inner mitochondrial membrane where it constitutes about 20% of the total lipid composition. It is essential for the optimal function of numerous enzymes that are involved in mitochondrial energy metabolism. (Wikipedia) Cardiolipin biosynthesis occurs mainly in the mitochondria, but there also exists an alternative synthesis route for CDP-diacylglycerol that takes place in the endoplasmic reticulum. This second route may supplement this pathway. All membrane-localized enzymes are coloured dark green in the image. First, dihydroxyacetone phosphate (or glycerone phosphate) from glycolysis is used by the cytosolic enzyme glycerol-3-phosphate dehydrogenase [NAD(+)] to synthesize sn-glycerol 3-phosphate. Second, the mitochondrial outer membrane enzyme glycerol-3-phosphate acyltransferase esterifies an acyl-group to the sn-1 position of sn-glycerol 3-phosphate to form 1-acyl-sn-glycerol 3-phosphate (lysophosphatidic acid or LPA). Third, the enzyme 1-acyl-sn-glycerol-3-phosphate acyltransferase converts LPA into phosphatidic acid (PA or 1,2-diacyl-sn-glycerol 3-phosphate) by esterifying an acyl-group to the sn-2 position of the glycerol backbone. PA is then transferred to the inner mitochondrial membrane to continue cardiolipin synthesis. Fourth, magnesium-dependent phosphatidate cytidylyltransferase catalyzes the conversion of PA into CDP-diacylglycerol. Fifth, CDP-diacylglycerol--glycerol-3-phosphate 3-phosphatidyltransferase synthesizes phosphatidylglycerophosphate (PGP). Sixth, phosphatidylglycerophosphatase and protein-tyrosine phosphatase dephosphorylates PGP to form phosphatidylglycerol (PG). Last, cardiolipin synthase catalyzes the synthesis of cardiolipin by transferring a phosphatidyl group from a second CDP-diacylglycerol to PG. It requires a divalent metal cation cofactor. Newly synthesized cardiolipins undergo remodeling, a process carried out by the enzyme tafazzin. A mutated tafazzin gene disrupts this post-synthetic remodeling and causes Barth syndrome (BTHS), an X-linked human disease (PMID: 16973164). BTHS patients seem to lack acyl specificity and consequently, many potential cardiolipin species can exist (PMID: 16226238).

## References
PMID 16678169, PMID 21173190, PMID 22409430, PMID 18238778, PMID 16460752, PMID 24549054, PMID 7772607, PMID 14702039, PMID 17974005